Amino sugar and nucleotide sugar metabolism in Borreliella burgdorferi
Subsystem of 139.96 (emmamglass/Bacterial_Pathogens_GENRE_Database), a genome-scale metabolic model of Borreliella burgdorferi. It holds 8 reactions and 8 genes.
The model file names no subsystems; reactions are grouped by the subsystem or pathway that their identifiers have in BiGG, VMH, KEGG or MetaCyc, so a group may be only a fragment of its pathway.
The model names genes by KEGG entries, such as bbn:BbuN40_0002. These are probably homologs, not this organism's own genes.

1. chitobiose N-acetylglucosaminohydrolase, EC 3.2.1.52
   Chitobiose + H2O ⇌ 2 N-Acetyl-beta-D-glucosamine  (cytosol)
   Genes: bbn:BbuN40_0002 or bbz:BbuZS7_0638

2. N-Acetyl-D-glucosamine-6-phosphate amidohydrolase, EC 3.5.1.25
   N-Acetyl-D-glucosamine 6-phosphate + H2O ⇌ Acetate + D-Glucosamine phosphate  (cytosol)
   Genes: bbn:BbuN40_0151

3. D-Glucosamine-6-Phosphate Aminohydrolase (Ketol Isomerizing), EC 3.5.99.6
   D-Glucosamine phosphate + H2O ⇌ NH3 + 6-O-phosphonato-beta-D-fructofuranose  (cytosol)
   Genes: bbn:BbuN40_0152

4. Phosphoenolpyruvate:Udp-N-Acetyl-D-Glucosamine 1-Carboxyvinyl-Transferase, EC 2.5.1.7
   UDP-N-acetylglucosamine + Phosphoenolpyruvate → UDP-N-acetylglucosamine enolpyruvate + Phosphate  (cytosol)
   Genes: bbu:BB_0472

5. UDP-N-acetylmuramate:NADP+ oxidoreductase, EC 1.1.1.158, 1.3.1.98
   UDP-MurNAc + NADP ⇌ NADPH + H+ + UDP-N-acetylglucosamine enolpyruvate  (cytosol)
   Genes: bbz:BbuZS7_0612

6. UDP-N-acetylmuramate:NADP+ oxidoreductase, EC 1.1.1.158, 1.3.1.98
   UDP-MurNAc + NAD ⇌ NADH + H+ + UDP-N-acetylglucosamine enolpyruvate  (cytosol)
   Genes: bbz:BbuZS7_0612

7. Protein-N(pai)-phosphohistidine:sugar N(pai)-phosphotransferase, EC 2.7.1.69
   N-Acetylmuramate + Protein N-pros-phosphohistidine ⇌ 2-acetamido-3-O-[(1R)-1-carboxylatoethyl]-2-deoxy-6-O-phosphonato-beta-D-glucopyranose + Protein histidine  (cytosol)
   Genes: bbu:BB_0559

8. N-Acetyl-D-glucosamine 6-phosphate 2-epimerase, EC 5.1.3.9
   N-Acetyl-D-glucosamine 6-phosphate ⇌ N-Acetylmannosamine 6-phosphate  (cytosol)
   Genes: bbu:BB_0644